TBepi2973 (celawson87/reverseEcology): Fatty acid biosynthesis
Organism: an organism or community that the file does not name
25 reactions and 11 genes.
The model file names no subsystems; reactions are grouped by the subsystem or pathway that their identifiers have in BiGG, VMH, KEGG or MetaCyc, so a group may be only a fragment of its pathway.

1. Hexadecanoyl-[acyl-carrier protein]:malonyl-CoA (rxn05328_c), EC 1.3.1.9, 2.3.1.86
   (2E)-Hexadecenoyl-[acp] + H+ + NADH => hexadecanoyl-acp + NAD  (cytosol)
   Genes: TBepi2973_CDS_1190

2. hexadecanoyl-ACP:[acyl-carrier-protein] transferase (rxn05458_c)
   CoA + hexadecanoyl-acp <=> Palmitoyl-CoA + ACP  (cytosol)
   Genes: TBepi2973_CDS_1233

3. malonyl-ACP:[acyl-carrier-protein] transferase (rxn05465_c), EC 2.3.1.39, 2.3.1.85, 2.3.1.86
   ACP + Malonyl-CoA <=> Malonyl-acyl-carrierprotein- + CoA  (cytosol)
   Genes: TBepi2973_CDS_1233

4. butyryl-[acyl-carrier protein]:malonyl-[acyl-carrier-protein] (rxn05346_c), EC 2.3.1.179, 2.3.1.180, 2.3.1.41
   Butyryl-ACP + H+ + Malonyl-acyl-carrierprotein- => CO2 + ACP + 3-Oxohexanoyl-[acp]  (cytosol)
   Genes: unknown gene and TBepi2973_CDS_1230

5. (3R)-3-Hydroxyhexanoyl-[acyl-carrier-protein]:NADP+ oxidoreductase (rxn05337_c), EC 1.1.1.100, 2.3.1.85, 2.3.1.86
   NADP + D-3-Hydroxyhexanoyl-[acp] <=> 3-Oxohexanoyl-[acp] + H+ + NADPH  (cytosol)
   Genes: TBepi2973_CDS_1125 or TBepi2973_CDS_1296 or TBepi2973_CDS_1232 or TBepi2973_CDS_1580 or TBepi2973_CDS_1660

6. acetyl-CoA:[acyl-carrier-protein] S-acetyltransferase (rxn05349_c), EC 2.3.1.179, 2.3.1.180, 2.3.1.38
   Acetyl-CoA + ACP <=> CoA + Acetyl-ACP  (cytosol)
   Genes: unknown gene and TBepi2973_CDS_1230

7. Acyl-[acyl-carrier-protein]:malonyl-[acyl-carrier-protein] (rxn05347_c), EC 2.3.1.179, 2.3.1.180, 2.3.1.41
   H+ + Acetyl-ACP + Malonyl-acyl-carrierprotein- => CO2 + ACP + Acetoacetyl-ACP  (cytosol)
   Genes: unknown gene and TBepi2973_CDS_1230

8. (3R)-3-Hydroxybutanoyl-[acyl-carrier protein]:NADP+ oxidoreductase (rxn05339_c), EC 1.1.1.100, 2.3.1.85, 2.3.1.86
   NADP + (R)-3-Hydroxybutanoyl-[acyl-carrier protein] <=> H+ + Acetoacetyl-ACP + NADPH  (cytosol)
   Genes: TBepi2973_CDS_1125 or TBepi2973_CDS_1296 or TBepi2973_CDS_1232 or TBepi2973_CDS_1580 or TBepi2973_CDS_1660

9. hexanoyl-[acyl-carrier protein]:malonyl-[acyl-carrier-protein] (rxn05350_c), EC 2.3.1.179, 2.3.1.180, 2.3.1.41
   Hexanoyl-ACP + H+ + Malonyl-acyl-carrierprotein- => CO2 + ACP + 3-oxooctanoyl-acp  (cytosol)
   Genes: unknown gene and TBepi2973_CDS_1230

10. (3R)-3-Hydroxyoctanoyl-[acyl-carrier-protein]:NADP+ oxidoreductase (rxn05341_c), EC 1.1.1.100, 2.3.1.85, 2.3.1.86
   (R)-3-Hydroxyoctanoyl-[acyl-carrier protein] + NADP <=> H+ + 3-oxooctanoyl-acp + NADPH  (cytosol)
   Genes: TBepi2973_CDS_1125 or TBepi2973_CDS_1296 or TBepi2973_CDS_1232 or TBepi2973_CDS_1580 or TBepi2973_CDS_1660

11. dodecanoyl-[acyl-carrier-protein]:malonyl-[acyl-carrier-protein] (rxn05345_c), EC 2.3.1.179, 2.3.1.180, 2.3.1.41
   Dodecanoyl-ACP + H+ + Malonyl-acyl-carrierprotein- => CO2 + ACP + 3-oxotetradecanoyl-acp  (cytosol)
   Genes: unknown gene and TBepi2973_CDS_1230

12. (3R)-3-Hydroxytetradecanoyl-[acyl-carrier-protein]:NADP+ (rxn05342_c), EC 1.1.1.100, 2.3.1.85, 2.3.1.86
   HMA + NADP <=> H+ + 3-oxotetradecanoyl-acp + NADPH  (cytosol)
   Genes: TBepi2973_CDS_1125 or TBepi2973_CDS_1296 or TBepi2973_CDS_1232 or TBepi2973_CDS_1580 or TBepi2973_CDS_1660

13. Decanoyl-[acyl-carrier protein]:malonyl-[acyl-carrier-protein] (rxn05348_c), EC 2.3.1.179, 2.3.1.180, 2.3.1.41
   Decanoyl-ACP + H+ + Malonyl-acyl-carrierprotein- => CO2 + 3-oxododecanoyl-acp + ACP  (cytosol)
   Genes: unknown gene and TBepi2973_CDS_1230

14. (3R)-3-Hydroxydodecanoyl-[acyl-carrier-protein]:NADP+ oxidoreductase (rxn05340_c), EC 1.1.1.100, 2.3.1.85, 2.3.1.86
   NADP + D-3-Hydroxydodecanoyl-[acp] <=> 3-oxododecanoyl-acp + H+ + NADPH  (cytosol)
   Genes: TBepi2973_CDS_1125 or TBepi2973_CDS_1296 or TBepi2973_CDS_1232 or TBepi2973_CDS_1580 or TBepi2973_CDS_1660

15. Tetradecanoyl-[acyl-carrier protein]:malonyl-[acyl-carrier-protein] (rxn05344_c), EC 2.3.1.179, 2.3.1.180, 2.3.1.41
   Malonyl-acyl-carrierprotein- + H+ + Myristoyl-ACP => CO2 + ACP + 3-oxohexadecanoyl-acp  (cytosol)
   Genes: unknown gene and TBepi2973_CDS_1230

16. (3R)-3-Hydroxypalmitoyl-[acyl-carrier-protein]:NADP+ oxidoreductase (rxn05336_c), EC 1.1.1.100, 2.3.1.85, 2.3.1.86
   R-3-hydroxypalmitoyl-acyl-carrierprotein- + NADP <=> H+ + 3-oxohexadecanoyl-acp + NADPH  (cytosol)
   Genes: TBepi2973_CDS_1125 or TBepi2973_CDS_1296 or TBepi2973_CDS_1232 or TBepi2973_CDS_1580 or TBepi2973_CDS_1660

17. Octanoyl-[acyl-carrier protein]:malonyl-[acyl-carrier-protein] (rxn05343_c), EC 2.3.1.179, 2.3.1.180, 2.3.1.41
   Octanoyl-ACP + H+ + Malonyl-acyl-carrierprotein- => CO2 + ACP + 3-oxodecanoyl-acp  (cytosol)
   Genes: unknown gene and TBepi2973_CDS_1230

18. (3R)-3-Hydroxydecanoyl-[acyl-carrier-protein]:NADP+ oxidoreductase (rxn05338_c), EC 1.1.1.100, 2.3.1.85, 2.3.1.86
   (R)-3-Hydroxydecanoyl-[acyl-carrier protein] + NADP <=> H+ + 3-oxodecanoyl-acp + NADPH  (cytosol)
   Genes: TBepi2973_CDS_1125 or TBepi2973_CDS_1296 or TBepi2973_CDS_1232 or TBepi2973_CDS_1580 or TBepi2973_CDS_1660

19. Dodecanoyl-[acyl-carrier protein]:malonyl-CoA (rxn05324_c), EC 1.3.1.9, 2.3.1.86
   H+ + NADH + (2E)-Dodecenoyl-[acp] => NAD + Dodecanoyl-ACP  (cytosol)
   Genes: TBepi2973_CDS_1190

20. Butyryl-[acyl-carrier protein]:malonyl-CoA (rxn05322_c), EC 1.3.1.9, 2.3.1.86
   H+ + NADH + But-2-enoyl-[acyl-carrier protein] => NAD + Butyryl-ACP  (cytosol)
   Genes: TBepi2973_CDS_1190

21. Octanoyl-[acyl-carrier protein]:malonyl-CoA (rxn05325_c), EC 1.3.1.9, 2.3.1.86
   (2E)-Octenoyl-[acp] + NADH + H+ => NAD + Octanoyl-ACP  (cytosol)
   Genes: TBepi2973_CDS_1190

22. Tetradecanoyl-[acyl-carrier protein]:malonyl-CoA (rxn05323_c), EC 1.3.1.9, 2.3.1.86
   H+ + NADH + (2E)-Tetradecenoyl-[acp] => NAD + Myristoyl-ACP  (cytosol)
   Genes: TBepi2973_CDS_1190

23. Hexanoyl-[acyl-carrier protein]:malonyl-CoA (rxn05326_c), EC 1.3.1.9, 2.3.1.86
   H+ + NADH + (2E)-Hexenoyl-[acp] => NAD + Hexanoyl-ACP  (cytosol)
   Genes: TBepi2973_CDS_1190

24. Palmitate:CoA ligase (AMP-forming) (rxn00947_c), EC 6.2.1.3
   H+ + Palmitate + CoA + ATP => Palmitoyl-CoA + PPi + AMP  (cytosol)
   Genes: TBepi2973_CDS_2005 or TBepi2973_CDS_1614 or TBepi2973_CDS_1289

25. Decanoyl-[acyl-carrier protein]:malonyl-CoA (rxn05327_c), EC 1.3.1.9, 2.3.1.86
   H+ + NADH + (2E)-Decenoyl-[acp] => NAD + Decanoyl-ACP  (cytosol)
   Genes: TBepi2973_CDS_1190

Genes: TBepi2973_CDS_1190, TBepi2973_CDS_1125, TBepi2973_CDS_1296, TBepi2973_CDS_1232, TBepi2973_CDS_1580, TBepi2973_CDS_1660, TBepi2973_CDS_1230, TBepi2973_CDS_1233, TBepi2973_CDS_2005, TBepi2973_CDS_1614, TBepi2973_CDS_1289